One subsystem of AGORA2 Salmonella enterica subsp enterica serovar Typhi str ST0208, a genome-scale metabolic model of Salmonella enterica subsp enterica serovar Typhi str ST0208, version 2.01: 38 reactions and 39 genes.

reaction | equation | compartment | EC | gene rule | PMID
R07384 | CMP + 2 H+ + Plasmenylethanolamine <=> 1-Alkenyl-2-acylglycerol + CDP-ethanolamine(1-) | cytosol | - | Y3W_RS0103780 or WP_000964138.1 | -
Ethanolamine ammonia-lyase | Ethanolamine => Acetaldehyde + Ammonium | cytosol | 4.3.1.7 | Y3W_RS0121580 or (WP_000372351.1 or Y3W_RS0121585) or (WP_000423756.1 or Y3W_RS0113470) | -
Ethanolamine phosphorylase | Ethanolamine + phosphate => (2-Aminoethyl)phosphonate + Hydrogen peroxide | cytosol | 4.99.1.- | Y3W_RS0122595 or Y3W_RS0105085 | -
glucosamine-1-phosphate N-acetyltransferase | Acetyl-CoA + D-Glucosamine 1-phosphate => N-Acetyl-D-glucosamine 1-phosphate + CoA + H+ | cytosol | 2.3.1.157 | 1176487.3.1768_5_4.peg | -
glutamine synthetase (uaaAgld) | ATP + Ammonium + Undecaprenyl-diphospho-N-acetylmuramoyl-(N-acetylglucosamine)-L-alanyl-D-glutamyl-L-lysyl-D-alanyl-D-alanine => ADP + H+ + phosphate + Undecaprenyl-diphospho-N-acetylmuramoyl-(N-acetylglucosamine)-L-alanyl-D-glutaminyl-L-lysyl-D-alanyl-D-alanine | cytosol | 6.3.1.2 | Y3W_RS0101595 | -
Hexadecanoyl(palmitoyl)-glycerol-3-phosphate O-acyltransferase | Glycerol 3-phosphate + fa6coa,Iso-C16:0 CoA Isohexadecanoyl-CoA <=> 1-hexadecanoyl-sn-glycerol 3-phosphate + CoA | cytosol | - | (Y3W_RS0117570 or WP_001272784.1) or (Y3W_RS0106355 and Y3W_RS0102390) | -
phosphoglucosamine mutase | D-Glucosamine 1-phosphate <=> D-Glucosamine 6-phosphate | cytosol | 5.4.2.10 | 1176487.3.205_3.peg | -
Stearoyl-glycerol-3-phosphate O-acyltransferase | Glycerol 3-phosphate + Stearoyl-CoA (n-C18:0CoA) => 1-octadecanoyl-sn-glycerol 3-phosphate + CoA | cytosol | - | (Y3W_RS0117570 or WP_001272784.1) or (Y3W_RS0102390 and Y3W_RS0106355) | -
Tetradecanoyl-CoA(myristoyl)-glycerol-3-phosphate O-acyltransferase | Glycerol 3-phosphate + Tetradecanoyl-CoA (n-C14:0CoA) <=> 1-tetradecanoyl-sn-glycerol 3-phosphate + CoA | cytosol | - | (Y3W_RS0117570 or WP_001272784.1) or (Y3W_RS0106355 and Y3W_RS0102390) | -
dTDP-4-amino-4,6-dideoxy-D-glucose transaminase | dTDP-4-dehydro-6-deoxy-alpha-D-glucose(2-) + L-glutamate => 2-Oxoglutarate + dTDP-4-amino-4,6-dideoxy-D-galactose | cytosol | 2.6.1.59 | Y3W_RS0106595 | -
dTDP-4-amino-4,6-dideoxy-D-glucose acetyltransferase | Acetyl-CoA + dTDP-4-amino-4,6-dideoxy-D-galactose => CoA + dTDP-4-acetamido-4,6-dideoxy-D-galactose + H+ | cytosol | 2.3.1.210 | Y3W_RS0106590 | -
DTDP-4-Dehydrorhamnose 3, 5-Epimerase | dTDP-4-dehydro-6-deoxy-alpha-D-glucose(2-) => dTDP-4-dehydro-6-deoxy-L-mannose(2-) | cytosol | 5.1.3.13 | Y3W_RS0104730 or WP_001681947.1 | -
myristoyl-lipoteichoic acid synthesis (n=24), linked, N-acetylglucosamine substituted | Myristoyllipoteichoic acid (n=24), linked, unsubstituted + 24 UDP-N-acetyl-alpha-D-glucosamine(2-) <=> 24 H+ + Myristoyllipoteichoic acid (n=24), linked, N-acetyl-D-glucosamine + 24 UDP | cytosol | 2.7.8.- | Y3W_RS0106560 | -
palmitoyl-lipoteichoic acid synthesis (n=24), linked, N-acetylglucosamine substituted | Palmitoyllipoteichoic acid (n=24), linked, unsubstituted + 24 UDP-N-acetyl-alpha-D-glucosamine(2-) <=> 24 H+ + Palmitoyllipoteichoic acid (n=24), linked, N-acetyl-D-glucosamine + 24 UDP | cytosol | 2.7.8.- | Y3W_RS0106560 | -
stearoyl-lipoteichoic acid synthesis (n=24), linked, N-acetylglucosamine substituted | Stearoyllipoteichoic acid (n=24), linked, unsubstituted + 24 UDP-N-acetyl-alpha-D-glucosamine(2-) <=> 24 H+ + Stearoyllipoteichoic acid (n=24), linked, N-acetyl-D-glucosamine + 24 UDP | cytosol | 2.7.8.- | Y3W_RS0106560 | -
anteisopentadecanoyl-lipoteichoic acid synthesis (n=24), linked, N-acetylglucosamine substituted | Anteisopentadecanoyllipoteichoic acid (n=24), linked, unsubstituted + 24 UDP-N-acetyl-alpha-D-glucosamine(2-) <=> Anteisopentadecanoyllipoteichoic acid (n=24), linked, N-acetyl-D-glucosamine + 24 H+ + 24 UDP | cytosol | 2.7.8.- | Y3W_RS0106560 | -
anteisoheptadecanoyl-lipoteichoic acid synthesis (n=24), linked, N-acetylglucosamine substituted | Anteisoheptadecanoyllipoteichoic acid (n=24), linked, unsubstituted + 24 UDP-N-acetyl-alpha-D-glucosamine(2-) <=> Anteisoheptadecanoyllipoteichoic acid (n=24), linked, N-acetyl-D-glucosamine + 24 H+ + 24 UDP | cytosol | 2.7.8.- | Y3W_RS0106560 | -
isotetradecanoyl-lipoteichoic acid synthesis (n=24), linked, N-acetylglucosamine substituted | Isotetradecanoyllipoteichoic acid (n=24), linked, unsubstituted + 24 UDP-N-acetyl-alpha-D-glucosamine(2-) <=> 24 H+ + Isotetradecanoyllipoteichoic acid (n=24), linked, N-acetyl-D-glucosamine + 24 UDP | cytosol | 2.7.8.- | Y3W_RS0106560 | -
isopentadecanoyl-lipoteichoic acid synthesis (n=24), linked, N-acetylglucosamine substituted | Isopentadecanoyllipoteichoic acid (n=24), linked, unsubstituted + 24 UDP-N-acetyl-alpha-D-glucosamine(2-) <=> 24 H+ + Isopentadecanoyllipoteichoic acid (n=24), linked, N-acetyl-D-glucosamine + 24 UDP | cytosol | 2.7.8.- | Y3W_RS0106560 | -
isohexadecanoyl-lipoteichoic acid synthesis (n=24), linked, N-acetylglucosamine substituted | Isohexadecanoyllipoteichoic acid (n=24), linked, unsubstituted + 24 UDP-N-acetyl-alpha-D-glucosamine(2-) <=> 24 H+ + Isohexadecanoyllipoteichoic acid (n=24), linked, N-acetyl-D-glucosamine + 24 UDP | cytosol | 2.7.8.- | Y3W_RS0106560 | -
isoheptadecanoyl-lipoteichoic acid synthesis (n=24), linked, N-acetylglucosamine substituted | Isoheptadecanoyllipoteichoic acid (n=24), linked, unsubstituted + 24 UDP-N-acetyl-alpha-D-glucosamine(2-) <=> 24 H+ + Isoheptadecanoyllipoteichoic acid (n=24), linked, N-acetyl-D-glucosamine + 24 UDP | cytosol | 2.7.8.- | Y3W_RS0106560 | -
UDP-N-acetylenolpyruvoylglucosamine reductase | H+ + NADPH + UDP-N-acetyl-3-O-(1-carboxyvinyl)-D-glucosamine => NADP+ + UDP-N-acetylmuramate | cytosol | 1.1.1.158 | Y3W_RS0119945 or WP_000149790.1 | -
UDP-N-acetylmuramoyl-L-alanine synthetase | L-alanine + ATP + UDP-N-acetylmuramate => ADP + H+ + phosphate + UDP-N-acetylmuramoyl-L-alanine | cytosol | 6.3.2.8 | Y3W_RS0103800 or (WP_000919236.1 or WP_000167219.1) | -
UDP-N-acetylmuramoyl-L-alanyl-D-glutamate synthetase | ATP + D-Glutamate + UDP-N-acetylmuramoyl-L-alanine => ADP + H+ + phosphate + UDP-N-acetylmuramoyl-L-alanyl-D-glutamate | cytosol | 6.3.2.9 | Y3W_RS0103785 | -
UDP-N-acetylmuramoyl-L-alanyl-D-glutamate:L-lysine ligase | ATP + L-lysine + UDP-N-acetylmuramoyl-L-alanyl-D-glutamate <=> ADP + H+ + phosphate + UDP-N-acetylmuramoyl-L-alanyl-alpha-D-glutamyl-L-lysine | cytosol | - | WP_014341478.1 or Y3W_RS0120985 | -
UDP-N-acetylmuramoyl-L-alanyl-D-glutamyl-meso-2,6-diaminopimelate synthetase | meso-2,6-Diaminoheptanedioate + ATP + UDP-N-acetylmuramoyl-L-alanyl-D-glutamate => ADP + H+ + phosphate + UDP-N-acetylmuramoyl-L-alanyl-D-gamma-glutamyl-meso-2,6-diaminopimelate | cytosol | 6.3.2.13 | Y3W_RS0103770 | -
UDP-N-acetylmuramoyl-L-alanyl-D-glutamyl-meso-2,6-diaminopimeloyl-D-alanyl-D-alanine synthetase | D-Alanyl-D-alanine + ATP + UDP-N-acetylmuramoyl-L-alanyl-D-gamma-glutamyl-meso-2,6-diaminopimelate => ADP + H+ + phosphate + UDP-N-acetylmuramoyl-L-alanyl-D-glutamyl-meso-2,6-diaminopimeloyl-D-alanyl-D-alanine | cytosol | 6.3.2.15 | - | -
phospho-N-acetylmuramoyl-pentapeptide-transferase (meso-2,6-diaminopimelate) | Undecaprenyl phosphate + UDP-N-acetylmuramoyl-L-alanyl-D-glutamyl-meso-2,6-diaminopimeloyl-D-alanyl-D-alanine => Undecaprenyl-diphospho-N-acetylmuramoyl-L-alanyl-D-glutamyl-meso-2,6-diaminopimeloyl-D-alanyl-D-alanine + UMP | cytosol | 2.7.8.13 | WP_000964138.1 or Y3W_RS0103780 | -
UDP-N-acetylglucosamine-N-acetylmuramyl-(pentapeptide)pyrophosphoryl-undecaprenol N-acetylglucosamine transferase | UDP-N-acetyl-alpha-D-glucosamine(2-) + Undecaprenyl-diphospho-N-acetylmuramoyl-L-alanyl-D-glutamyl-meso-2,6-diaminopimeloyl-D-alanyl-D-alanine => H+ + Undecaprenyl-diphospho-N-acetylmuramoyl-(N-acetylglucosamine)-L-ala-D-glu-meso-2,6-diaminopimeloyl-D-ala-D-ala + UDP | cytosol | 2.4.1.227 | WP_000016622.1 or Y3W_RS0103795 | -
glutamine synthetase (uaagmda) | ATP + Ammonium + Undecaprenyl-diphospho-N-acetylmuramoyl-(N-acetylglucosamine)-L-ala-D-glu-meso-2,6-diaminopimeloyl-D-ala-D-ala => ADP + H+ + phosphate + Undecaprenyl-diphospho-N-acetylmuramoyl-(N-acetylglucosamine)-L-alanyl-D-glutaminyl-meso-2,6-diaminopimeloyl-D-alanyl-D-alanine | cytosol | 6.3.1.2 | Y3W_RS0101595 | -
Peptidoglycan subunit synthesis | Peptidoglycan polymer (n-1 subunits) + H+ + Undecaprenyl-diphospho-N-acetylmuramoyl-(N-acetylglucosamine)-L-ala-D-glu-meso-2,6-diaminopimeloyl-D-ala-D-ala => Peptidoglycan polymer (n subunits) + CO2 + Undecaprenyl diphosphate | cytosol | - | Y3W_RS0110290 or Y3W_RS0113110 | -
undecaprenyl-diphosphatase | H2O + Undecaprenyl diphosphate => H+ + phosphate + Undecaprenyl phosphate | cytosol | 3.6.1.27 | Y3W_RS0102400 or WP_001520197.1 or WP_001281933.1 | -
UDP-N-acetylglucosamine:undecaprenylphosphate N-acetylglucosamine -1-phosphate transferase | UDP-N-acetyl-alpha-D-glucosamine(2-) + Undecaprenyl phosphate => UMP + Undecaprenyl diphospho N-acetyl-glucosamine | cytosol | 2.7.8.33 | Y3W_RS0106560 | -
phospho-N-acetylmuramoyl-pentapeptide-transferase (gamma-glutamate) | UDP-N-acetylmuramoyl-L-alanyl-gamma-D-glutamyl-L-lysyl-D-alanyl-D-alanine + Undecaprenyl phosphate => Undecaprenyl-diphospho-N-acetylmuramoyl-L-alanyl-gamma-D-glutamyl-L-lysyl-D-alanyl-D-alanine + UMP | cytosol | 2.7.8.13 | WP_000964138.1 or Y3W_RS0103780 | -
UDP-N-acetylglucosamine-N-acetylmuramyl-(pentapeptide)pyrophosphoryl-undecaprenol N-acetylglucosamine transferase | Undecaprenyl-diphospho-N-acetylmuramoyl-L-alanyl-gamma-D-glutamyl-L-lysyl-D-alanyl-D-alanine + UDP-N-acetyl-alpha-D-glucosamine(2-) => H+ + Undecaprenyl-diphospho-N-acetylmuramoyl-(N-acetylglucosamine)-L-alanyl-gamma-D-glutamyl-L-lysyl-D-alanyl-D-alanine + UDP | cytosol | 2.4.1.227 | Y3W_RS0103795 or WP_000016622.1 | -
glutamine synthetase (uaaGgla) | ATP + Ammonium + Undecaprenyl-diphospho-N-acetylmuramoyl-(N-acetylglucosamine)-L-alanyl-gamma-D-glutamyl-L-lysyl-D-alanyl-D-alanine => ADP + H+ + phosphate + Undecaprenyl-diphospho-N-acetylmuramoyl-(N-acetylglucosamine)-L-alanyl-D-isoglutaminyl-L-lysyl-D-alanyl-D-alanine | cytosol | 6.3.1.2 | Y3W_RS0101595 | -
Undecaprenyl diphosphate synthase | Farnesyl diphosphate + 8 Isopentenyl diphosphate => 8 Diphosphate + Undecaprenyl diphosphate | cytosol | 2.5.1.31 | Y3W_RS0113230 | -
URFGTT | 2-Octaprenyl-6-methoxy-1,4-benzoquinone + S-Adenosyl-L-methionine => 2-Octaprenyl-3-methyl-6-methoxy-1,4-benzoquinone + S-Adenosyl-L-homocysteine + H+ | cytosol | 2.1.1.- | 1176487.3.1362_13.peg | -

Subsystem: Cell wall biosynthesis